Heme synthesis in Salmonella enterica subsp enterica serovar Infantis str SARB27
Subsystem of AGORA2 Salmonella enterica subsp enterica serovar Infantis str SARB27, a genome-scale metabolic model of Salmonella enterica subsp enterica serovar Infantis str SARB27, version 2.01. It holds 9 reactions and 11 genes.

- Fe2+ + Protoporphyrin => 2 H+ + Protoheme in the cytosol. Ferrochelatase, Cytosol, encoded by SEENIN0B_RS09165.
- Farnesyl diphosphate + H2O + Protoheme => Heme O + Diphosphate in the cytosol. Heme O synthase (EC 2.5.1.-), encoded by SEENIN0B_RS08925.
- L-Glutamate 1-semialdehyde <=> 5-Amino-4-oxopentanoate in the cytosol. glutamate-1-semialdehyde aminotransferase (EC 5.4.3.8), encoded by SEENIN0B_RS07870.
- 2 5-Amino-4-oxopentanoate => 2 H2O + H+ + Porphobilinogen in the cytosol. Porphobilinogen Synthase (EC 4.2.1.24), encoded by SEENIN0B_RS08610.
- H2O + 4 Porphobilinogen => Hydroxymethylbilane + 4 Ammonium in the cytosol. Hydroxymethylbilane Synthase (EC 2.5.1.61, 4.3.1.8), encoded by SEENIN0B_RS25355.
- Hydroxymethylbilane => H2O + Uroporphyrinogen III in the cytosol. Uroporphyrinogen-Iii Synthase (EC 4.2.1.75), encoded by (SEENIN0B_RS25350 or WP_000025495.1) or (SEENIN0B_RS08600 or WP_000107074.1).
- 4 H+ + Uroporphyrinogen III => 4 CO2 + Coproporphyrinogen III in the cytosol. Uroporphyrinogen Decarboxylase (Uroporphyrinogen Iii) (EC 4.1.1.37), encoded by SEENIN0B_RS26460.
- Coproporphyrinogen III + 2 H+ + O2 => 2 CO2 + 2 H2O + Protoporphyrinogen IX in the cytosol. Coproporphyrinogen Oxidase (O2 Required) (EC 1.3.3.3), encoded by SEENIN0B_RS18470.
- UroporphyrinogenI + 4 H+ => 4 CO2 + Coproporphyrinogen I in the cytosol. uroporphyrinogen decarboxylase (uroporphyrinogen I) (EC 4.1.1.37), encoded by SEENIN0B_RS26460.